NT5051 (franciscozorrilla/melanie_screen_GEMs): ATP-driven transport
Organism: an organism or community that the file does not name
3 reactions and 3 genes.
The model file names no subsystems; reactions are grouped by the subsystem or pathway that their identifiers have in BiGG, VMH, KEGG or MetaCyc, so a group may be only a fragment of its pathway.

reaction | equation | compartment | EC | gene rule | PMID
L-arginine transport via ABC system | ATP [cytosol] + H2O [cytosol] + L-Arginine [extracellular space] → ADP [cytosol] + L-Arginine [cytosol] + H+ [cytosol] + Phosphate [cytosol] | several | 3.6.3.21 | NZ_JAHOKL010000004_1_89 or NZ_JAHOKL010000007_1_138 | -
L-lysine transport via ABC system | ATP [cytosol] + H2O [cytosol] + L-Lysine [extracellular space] → ADP [cytosol] + H+ [cytosol] + L-Lysine [cytosol] + Phosphate [cytosol] | several | 3.6.3.21 | NZ_JAHOKL010000004_1_89 | -
L-threonine transport via ABC system | ATP [cytosol] + H2O [cytosol] + L-Threonine [extracellular space] → ADP [cytosol] + H+ [cytosol] + Phosphate [cytosol] + L-Threonine [cytosol] | several | - | NZ_JAHOKL010000005_1_184 | -

Genes: NZ_JAHOKL010000004_1_89, NZ_JAHOKL010000007_1_138, NZ_JAHOKL010000005_1_184